Pathway: Bacterial secretion system - Dehalococcoides mccartyi VS
KEGG pathway dev03070
Organism: Dehalococcoides mccartyi VS (Prokaryotes > Bacteria > Chloroflexota > Dehalococcoides)
Projected from a reference pathway through KEGG orthologs, so not all of it need apply to this organism.
Class: Environmental Information Processing > Membrane transport

Gram-negative bacteria secrete a wide range of proteins whose functions include biogenesis of organelles, such as pilli and flagella, nutrient acquisition, virulence, and efflux of drugs and other toxins. Six distinct secretion systems have been shown to mediate protein export through the inner and outer membranes of Gram-negative bacteria. These pathways are highly conserved throughout the Gram-negative bacterial species. In Gram-positive bacteria, secreted proteins are commonly translocated across the single membrane by the Sec pathway or the two-arginine (Tat) pathway.

Genes:
pulE (DhcVS_1133): type II secretion system protein [K02454; EC 7.4.2.8]
secD (DhcVS_275): protein-export membrane protein, preprotein translocase SecD subunit [K03072]
secF (DhcVS_274): protein-export membrane protein, preprotein translocase SecF subunit [K03074]
secE (DhcVS_867): preprotein translocase SecE subunit [K03073]
secG (DhcVS_1439): preprotein translocase SecG subunit [K03075]
secY (DhcVS_436): preprotein translocase subunit SecY [K03076]
yajC (DhcVS_1165): preprotein translocase subunit [K03210]
secA (DhcVS_376): preprotein translocase [K03070; EC 7.4.2.8]
tatB (DhcVS_1482): sec-independent protein translocase TatB [K03116]
tatA1 (DhcVS_1483): sec-independent protein translocase TatA/TatE [K03116]
tatA2 (DhcVS_1484): sec-independent protein translocase TatA/TatE [K03116]
tatC (DhcVS_1481): sec-independent protein translocase TatC [K03118]
